EMBL GEMs Anaerococcus prevotii DSM 20548: Transport, Outer Membrane Porin
Organism: Anaerococcus prevotii DSM 20548
28 reactions.
The model file names no subsystems; reactions are grouped by the subsystem or pathway that their identifiers have in BiGG, VMH, KEGG or MetaCyc, so a group may be only a fragment of its pathway.

1. N-Acetyl-D-glucosamine transport via diffusion (extracellular to periplasm) (ACGAtex)
   N-Acetyl-D-glucosamine [extracellular space] ⇌ N-Acetyl-D-glucosamine [periplasm]

2. N-acetylmuramate transport via diffusion (extracellular to periplasm) (ACMUMtex)
   N-Acetylmuramate [extracellular space] → N-Acetylmuramate [periplasm]

3. Adenine transport via diffusion (extracellular to periplasm) (ADEtex)
   Adenine [extracellular space] ⇌ Adenine [periplasm]

4. Agmatine transport via diffusion (extracellular to periplasm) (AGMtex)
   Agmatine [extracellular space] ⇌ Agmatine [periplasm]

5. L-alanine transport via diffusion (extracellular to periplasm) (ALAtex)
   L-Alanine [extracellular space] ⇌ L-Alanine [periplasm]

6. L-arginine transport via diffusion (extracellular to periplasm) (ARGtex)
   L-Arginine [extracellular space] ⇌ L-Arginine [periplasm]

7. Arsenite transport via diffusion (extracellular to periplasm) (ASO3tex)
   Arsenite [extracellular space] ⇌ Arsenite [periplasm]

8. L-aspartate transport via diffusion (extracellular to periplasm) (ASPtex)
   L-Aspartate [extracellular space] ⇌ L-Aspartate [periplasm]

9. Cadmium (Cd+2) transport via diffusion (extracellular to periplasm) (CD2tex)
   Cadmium [extracellular space] ⇌ Cadmium [periplasm]

10. Chloride (Cl-1) transport via diffusion (extracellular to periplasm) (CLtex)
   Chloride [extracellular space] ⇌ Chloride [periplasm]

11. Iron (II) transport via diffusion (extracellular to periplasm) (FE2tex)
   Fe2+ [extracellular space] ⇌ Fe2+ [periplasm]

12. D-fructose transport via diffusion (extracellular to periplasm) (FRUtex)
   D-Fructose [extracellular space] ⇌ D-Fructose [periplasm]

13. Fumarate transport via diffusion (extracellular to periplasm) (FUMtex)
   Fumarate [extracellular space] ⇌ Fumarate [periplasm]

14. D-galactose transport via diffusion (extracellular to periplasm) (GALtex)
   D-Galactose [extracellular space] ⇌ D-Galactose [periplasm]

15. Glycine transport via diffusion (extracellular to periplasm) (GLYtex)
   Glycine [extracellular space] ⇌ Glycine [periplasm]

16. H2O transport via diffusion (extracellular to periplasm) (H2Otex)
   H2O [extracellular space] ⇌ H2O [periplasm]
   Genes: none (spontaneous)

17. H2s transport via diffusion (extracellular to periplasm) (H2Stex)
   Hydrogen sulfide [extracellular space] ⇌ Hydrogen sulfide [periplasm]

18. Hypoxanthine transport via diffusion (extracellular to periplasm) (HYXNtex)
   Hypoxanthine [extracellular space] ⇌ Hypoxanthine [periplasm]

19. Potassium transport via diffusion (extracellular to periplasm) (Ktex)
   Potassium [extracellular space] ⇌ Potassium [periplasm]

20. L-alanyl-L-glutamate transport via diffusion (extracellular to periplasm) (LALALGLUtex)
   L-alanine-L-glutamate [extracellular space] ⇌ L-alanine-L-glutamate [periplasm]

21. Ammonia transport via diffusion (extracellular to periplasm) (NH4tex)
   Ammonium [extracellular space] ⇌ Ammonium [periplasm]
   Genes: none (spontaneous)

22. L-Prolinylglycine transport via diffusion (extracellular to periplasm) (PROGLYtex)
   L-Prolinylglycine [extracellular space] ⇌ L-Prolinylglycine [periplasm]

23. Putrescine transport via diffusion (extracellular to periplasm) (PTRCtex)
   Putrescine [extracellular space] ⇌ Putrescine [periplasm]

24. Pyruvate transport via diffusion (extracellular to periplasm) (PYRtex)
   Pyruvate [extracellular space] ⇌ Pyruvate [periplasm]

25. Ribose transport via diffusion (extracellular to periplasm) (RIBtex)
   D-Ribose [extracellular space] ⇌ D-Ribose [periplasm]

26. L-serine transport via diffusion (extracellular to periplasm) (SERtex)
   L-Serine [extracellular space] ⇌ L-Serine [periplasm]

27. Uracil transport via diffusion (extracellular to periplasm) (URAtex)
   Uracil [extracellular space] ⇌ Uracil [periplasm]

28. Zinc (Zn+2) transport via diffusion (extracellular to periplasm) (Zn2tex)
   Zinc [extracellular space] ⇌ Zinc [periplasm]